One subsystem of Shigella flexneri 2a str. 2457T_GCF_000007405.1.seed (wupeng1998/PEAR), a genome-scale metabolic model of Shigella flexneri 2a str. 2457T: 18 reactions and 17 genes.
The model file names no subsystems; reactions are grouped by the subsystem or pathway that their identifiers have in BiGG, VMH, KEGG or MetaCyc, so a group may be only a fragment of its pathway.

reaction | equation | compartment | EC | gene rule | PMID
ATP:D-ribose 5-phosphotransferase | ATP + D-Ribose -> ADP + H+ + ribose-5-phosphate | cytosol | 2.7.1.15 | WP_005051970.1 | -
D-ribose-5-phosphate aldose-ketose-isomerase | ribose-5-phosphate <-> D-Ribulose5-phosphate | cytosol | 5.3.1.6 | WP_000189743.1 | -
D-Ribulose-5-phosphate 3-epimerase | D-Ribulose5-phosphate <-> D-Xylulose5-phosphate | cytosol | 5.1.3.1 | WP_000816280.1 | -
Sedoheptulose-7-phosphate:D-glyceraldehyde-3-phosphate glycolaldehyde transferase | Glyceraldehyde3-phosphate + Sedoheptulose7-phosphate <-> ribose-5-phosphate + D-Xylulose5-phosphate | cytosol | 2.2.1.1 | WP_000087273.1 or WP_000098613.1 | -
ATP:D-ribose-5-phosphate diphosphotransferase | ATP + ribose-5-phosphate <-> AMP + H+ + PRPP | cytosol | 2.7.6.1 | WP_005049665.1 | -
D-Ribose 1,5-phosphomutase | Ribose 1-phosphate <-> ribose-5-phosphate | cytosol | 5.4.2.2, 5.4.2.7 | WP_000816471.1 | -
ATP:2-dehydro-3-deoxy-D-gluconate 6-phosphotransferase | ATP + 2-keto-3-deoxygluconate -> ADP + H+ + 2-Keto-3-deoxy-6-phosphogluconate | cytosol | 2.7.1.178, 2.7.1.45 | WP_000037560.1 | -
2-dehydro-3-deoxy-D-gluconate-6-phosphate D-glyceraldehyde-3-phosphate-lyase | 2-Keto-3-deoxy-6-phosphogluconate <-> Pyruvate + Glyceraldehyde3-phosphate | cytosol | 4.1.2.-, 4.1.2.14 | WP_000800512.1 | -
sedoheptulose-7-phosphate:D-glyceraldehyde-3-phosphate glyceronetransferase | Glyceraldehyde3-phosphate + Sedoheptulose7-phosphate <-> D-fructose-6-phosphate + D-Erythrose4-phosphate | cytosol | 2.2.1.2 | WP_000130185.1 or WP_001003693.1 | -
2-deoxy-D-ribose-5-phosphate acetaldehyde-lyase (D-glyceraldehyde-3-phosphate-forming) | deoxyribose-5-phosphate <-> Acetaldehyde + Glyceraldehyde3-phosphate | cytosol | 4.1.2.4 | WP_005053747.1 | -
ATP:(R)-glycerate 2-phosphotransferase | ATP + Glycerate -> ADP + H+ + 2-Phospho-D-glycerate | cytosol | 2.7.1.-, 2.7.1.165, 2.7.1.31 | WP_005050911.1 | -
6-Phospho-D-glucono-1,5-lactone lactonohydrolase | H2O + 6-phospho-D-glucono-1-5-lactone -> H+ + 6-Phospho-D-gluconate | cytosol | 3.1.1.31 | WP_000815445.1 | -
6-Phospho-D-gluconate hydro-lyase(2-dehydro-3-deoxy-6-phospho-D-gluconate-forming) | 6-Phospho-D-gluconate -> H2O + 2-Keto-3-deoxy-6-phosphogluconate | cytosol | 4.2.1.12 | WP_001069479.1 | -
6-Phospho-D-gluconate:NADP+ 2-oxidoreductase (decarboxylating) | NADP + 6-Phospho-D-gluconate -> NADPH + CO2 + D-Ribulose5-phosphate | cytosol | 1.1.1.351, 1.1.1.44 | WP_000043429.1 | -
6-Phospho-D-gluconate hydro-lyase(2-dehydro-3-deoxy-6-phospho-D-gluconate-forming) | 6-Phospho-D-gluconate -> H2O + 2-Dehydro-3-deoxy-D-galactonate 6-phosphate | cytosol | 4.2.1.12 | WP_001069479.1 | -
2-Deoxy-D-ribose 1-phosphate 1,5-phosphomutase | deoxyribose-1-phosphate <-> deoxyribose-5-phosphate | cytosol | 5.4.2.7 | WP_000816471.1 | -
Deoxyribokinase | ADP + H+ + deoxyribose-5-phosphate <-> ATP + Thyminose | cytosol | 2.7.1.15 | WP_005051970.1 | -
ATP:D-Gluconate 6-phosphotransferase | ATP + GLCN -> ADP + H+ + 6-Phospho-D-gluconate | cytosol | 2.7.1.12 | WP_000108334.1 | -

Genes: WP_000800512.1, WP_000189743.1, WP_005051970.1, WP_001069479.1, WP_000037560.1, WP_000816280.1, WP_005050911.1, WP_000815445.1, WP_000130185.1, WP_001003693.1, WP_000816471.1, WP_005053747.1, WP_005049665.1, WP_000043429.1, WP_000087273.1, WP_000098613.1, WP_000108334.1

Subsystem: Pentose phosphate pathway